A KEGG organism pathway
Organism: Sphingopyxis sp. EG6 (Prokaryotes > Bacteria > Alphaproteobacteria > Sphingopyxis)
The steps and any description are KEGG's general ones. This genome's genes are matched to them by orthology.
Only part of this genome's gene assignments is listed here.

[Genes]
* SPYCW_2290: isocitrate dehydrogenase [K00031; EC 1.1.1.42]
* SPYCW_1755: alpha-methylacyl-CoA racemase [K01796; EC 5.1.99.4]
* SPYCW_0815: long-chain-fatty-acid---CoA ligase [K01897; EC 6.2.1.3]
* SPYCW_2765: long-chain-fatty-acid---CoA ligase [K01897; EC 6.2.1.3]
* SPYCW_0053: NAD+ diphosphatase [K03426; EC 3.6.1.22]
* SPYCW_2610: superoxide dismutase, Fe-Mn family [K04564; EC 1.15.1.1]
* SPYCW_3433: superoxide dismutase, Cu-Zn family [K04565; EC 1.15.1.1]

This pathway is Peroxisome - Sphingopyxis sp. EG6.
KEGG pathway speg04146
Class: Cellular Processes > Transport and catabolism
